# Methylglyoxal Degradation IV (SMP0530960)

Organism: Haemophilus influenzae R2846
Category: Metabolite Pathway / Metabolic
Propagated by homology from SMP0002090

## Description
Methylglyoxal, also known as pyruvaldehyde, is a cytotoxic compound derived from pyruvic acid. In E. coli, there are at least eight pathways that are responsible for the detoxification of methylglyoxal. The first reaction in this pathway is the reduction of pyruvaldehyde to (S)-lactaldehyde, along with the cofactor NADH, catalyzed by 2,5-diketo-D-gluconic acid reductase subunits A and B. Following this, (S)-lactaldehyde is dehydrogenated into L-lactic acid by the lactaldehyde dehydrogenase enzyme, also using NAD as a cofactor. Finally, L-lactic acid is converted to pyruvic acid by L-lactate dehydrogenase in a reaction involving the reduction of an electron acceptor. Pyruvic acid is then used in glycolysis and pyruvate dehydrogenase pathways.